Energy Production and Conversion in an organism or community that the file does not name
Subsystem of SRR9206082.asm1 (Gibbons-Lab/2021_microbiome_course_data), a genome-scale metabolic model of an organism or community that the file does not name. It holds 8 reactions and 7 genes.
The model file names no subsystems; reactions are grouped by the subsystem or pathway that their identifiers have in BiGG, VMH, KEGG or MetaCyc, so a group may be only a fragment of its pathway.

1. Acetolactate synthase (ACLS_a), EC 2.2.1.6
   H+ + Pyruvate + Thiamine diphosphate => CO2 + Hydroxy ethyl Thiamin diphosphate  (cytosol)
   Genes: k141_533_30

2. FADH2 dehydrogenase (menaquinone 7 as acceptor) (FADH2D)
   Flavin adenine dinucleotide reduced + Menaquinone 7 => Flavin adenine dinucleotide oxidized + Menaquinol 7  (cytosol)
   Genes: k141_1034_26

3. Isocitrate:NADP+ oxidoreductase (decarboxylating) (ICITRED)
   Isocitrate + Nicotinamide adenine dinucleotide phosphate <=> H+ + Nicotinamide adenine dinucleotide phosphate - reduced + Oxalosuccinate  (cytosol)
   Genes: k141_203_49

4. Oxalosuccinate carboxy-lyase (2-oxoglutarate-forming) (OSUCCL)
   H+ + Oxalosuccinate => 2-Oxoglutarate + CO2  (cytosol)
   Genes: k141_203_49

5. Phosphofructokinase (s7p) (PFK_4)
   ATP + Sedoheptulose 7-phosphate => ADP + Sedoheptulose 1,7-bisphosphate + H+  (cytosol)
   Genes: k141_203_41

6. Pyruvate:menaquinone oxidoreductase (POX3)
   H2O + Menaquinone 7 + Pyruvate => Acetate + CO2 + Menaquinol 7  (cytosol)
   Genes: k141_383_42

7. Acetyl-CoA synthetase (ACS_1)
   Acetate + ATP + Coenzyme A => Acetyl-CoA + AMP + Diphosphate  (cytosol)
   Genes: k141_75_30

8. Succinate dehydrogenase dehydrogenase (menaquinone 8 as acceptor) (SUCD2)
   Flavin adenine dinucleotide oxidized + 2 H+ + Menaquinone 7 + Succinate => Flavin adenine dinucleotide reduced + Fumarate + Menaquinol 7  (cytosol)
   Genes: k141_399_95